Lactobacillus kunkeei strain LAnu (Tjmoutinho/Lactobacillus): Retinol metabolism
Organism: Apilactobacillus kunkeei
4 reactions and 4 genes.
The model file names no subsystems; reactions are grouped by the subsystem or pathway that their identifiers have in BiGG, VMH, KEGG or MetaCyc, so a group may be only a fragment of its pathway.

1. Palmitoyl-CoA:retinol O-acyltransferase, EC 2.3.1.76
   Palmitoyl-CoA + Retinol ⇌ CoA + Retinol palmitate  (cytosol)
   Genes: 148814_._15_._peg_._434

2. Acyl-CoA:retinol O-acyltransferase, EC 2.3.1.76
   Retinol + Acyl-CoA ⇌ CoA + H+ + Retinyl ester  (cytosol)
   Genes: 148814_._15_._peg_._434

3. Retinol:NAD+ oxidoreductase, EC 1.1.1.1, 1.1.1.105
   NAD + Retinol ⇌ NADH + H+ + Retinal  (cytosol)
   Genes: 148814_._15_._peg_._1050 or 148814_._15_._peg_._1346 or 148814_._15_._peg_._178

4. Palmitoyl-CoA:retinol O-acyltransferase, EC 2.3.1.76
   Palmitoyl-CoA + 11-cis-Retinol ⇌ CoA + 11-cis-Retinyl palmitate  (cytosol)
   Genes: 148814_._15_._peg_._434